Galactose metabolism in Streptococcus agalactiae ZQ0910
Subsystem of AGORA2 Streptococcus agalactiae ZQ0910, a genome-scale metabolic model of Streptococcus agalactiae ZQ0910, version 2.01. It holds 8 reactions and 12 genes.

- 2-Dehydro-3-deoxy-D-galactonate 6-phosphate <=> Glyceraldehyde 3-phosphate + Pyruvate in the cytosol. 2-dehydro-3-deoxy-6-phosphogalactonate aldolase (EC 4.1.2.21), encoded by WP_000358074.1 or WY5_RS115735. MetaNetX MNXR55208.
- D-Tagatose 1,6-biphosphate <=> Dihydroxyacetone phosphate + Glyceraldehyde 3-phosphate in the cytosol. Tagatose-bisphosphate aldolase (EC 4.1.2.40), encoded by WY5_RS119085. MetaNetX MNXR51075.
- 6-Phospho-D-galactose <=> D-Tagatose 6-phosphate in the cytosol. galactose-6-phosphate isomerase (EC 5.3.1.26), encoded by WY5_RS119100 or WY5_RS119095. MetaNetX MNXR55526.
- ATP + D-Galactose => ADP + D-galactopyranose 1-phosphate + H+ in the cytosol. Galactokinase (EC 2.7.1.6), no gene assigned. MetaNetX MNXR32659.
- D-galactopyranose 1-phosphate + H+ + UTP <=> Diphosphate + UDP-D-galactose(2-) in the cytosol. Galactose-1-Phosphate Uridylyltransferase (EC 2.7.7.10, 2.7.7.64), encoded by WY5_RS118535 or WP_000978442.1 or WY5_RS112840. Rhea 14212; KEGG R00502; MetaNetX MNXR100014.
- UDPglucose <=> UDP-D-galactose(2-) in the cytosol. UDPglucose 4-Epimerase (EC 5.1.3.2), encoded by WY5_RS112845 or WY5_RS119060. KEGG R00291; MetaNetX MNXR105057.
- D-galactopyranose 1-phosphate + UDPglucose <=> D-Glucose 1-phosphate + UDP-D-galactose(2-) in the cytosol. UDPglucose-Hexose-1-Phosphate Uridylyltransferase (EC 2.7.7.12), no gene assigned. KEGG R00955; MetaNetX MNXR105090.
- D-Glucose 1-phosphate + H+ + UTP <=> Diphosphate + UDPglucose in the cytosol. UTP-Glucose-1-Phosphate Uridylyltransferase (EC 2.7.7.9), encoded by WP_000868274.1 or WY5_RS111070. MetaNetX MNXR69105.

Genes: WP_000358074.1, WY5_RS115735, WY5_RS119100, WY5_RS119095, WY5_RS118535, WP_000978442.1, WY5_RS112840, WP_000868274.1, WY5_RS111070, WY5_RS119085, WY5_RS112845, WY5_RS119060